# Biosynthesis of nucleotide sugars - Stenotrophomonas geniculata
KEGG pathway sgen01250
Organism: Stenotrophomonas geniculata (Prokaryotes > Bacteria > other Gammaproteobacteria > Stenotrophomonas)
Derived from the reference map by orthology, which does not show that the pathway is active here.
Class: Pathway map

UDP-MurNAc biosynthesis, Fru-6P => UDP-MurNAc (module M00995, complete in this genome)
(1) D-Fructose 6-phosphate => D-Glucosamine 6-phosphate. L-Glutamine + D-Fructose 6-phosphate <=> L-Glutamate + D-Glucosamine 6-phosphate (R00768, EC 2.6.1.16). Catalysed by glutamine---fructose-6-phosphate transaminase (isomerizing): RKE57_17850, glmS (RKE57_18235).
(2) D-Glucosamine 6-phosphate => alpha-D-Glucosamine 1-phosphate. alpha-D-Glucosamine 1-phosphate <=> D-Glucosamine 6-phosphate (R02060, EC 5.4.2.10). Catalysed by phosphoglucosamine mutase: glmM (RKE57_14845).
(3) alpha-D-Glucosamine 1-phosphate => N-Acetyl-alpha-D-glucosamine 1-phosphate. Acetyl-CoA + alpha-D-Glucosamine 1-phosphate <=> CoA + N-Acetyl-alpha-D-glucosamine 1-phosphate (R05332, EC 2.3.1.157). Catalysed by bifunctional UDP-N-acetylglucosamine pyrophosphorylase / glucosamine-1-phosphate N-acetyltransferase: glmU (RKE57_18280).
(4) N-Acetyl-alpha-D-glucosamine 1-phosphate => UDP-N-acetyl-alpha-D-glucosamine. UTP + N-Acetyl-alpha-D-glucosamine 1-phosphate <=> Diphosphate + UDP-N-acetyl-alpha-D-glucosamine (R00416, EC 2.7.7.23). Catalysed by bifunctional UDP-N-acetylglucosamine pyrophosphorylase / glucosamine-1-phosphate N-acetyltransferase: glmU.
(5) UDP-N-acetyl-alpha-D-glucosamine => UDP-N-acetyl-3-(1-carboxyvinyl)-D-glucosamine. Phosphoenolpyruvate + UDP-N-acetyl-alpha-D-glucosamine <=> UDP-N-acetyl-3-(1-carboxyvinyl)-D-glucosamine + Orthophosphate (R00660, EC 2.5.1.7). Catalysed by UDP-N-acetylglucosamine 1-carboxyvinyltransferase: murA (RKE57_04800).
(6) UDP-N-acetyl-3-(1-carboxyvinyl)-D-glucosamine => UDP-N-acetylmuramate. UDP-N-acetylmuramate + NAD+ <=> UDP-N-acetyl-3-(1-carboxyvinyl)-D-glucosamine + NADH + H+ (R03191, EC 1.3.1.98). Catalysed by UDP-N-acetylmuramate dehydrogenase: murB (RKE57_09130). Alternatively: UDP-N-acetylmuramate + NADP+ <=> UDP-N-acetyl-3-(1-carboxyvinyl)-D-glucosamine + NADPH + H+ (R03192, EC 1.3.1.98). Catalysed by UDP-N-acetylmuramate dehydrogenase: murB.

CMP-KDO biosynthesis, ribulose-5P => CMP-KDO (module M00063, complete in this genome)
(1) D-Ribulose 5-phosphate => D-Arabinose 5-phosphate. D-Arabinose 5-phosphate <=> D-Ribulose 5-phosphate (R01530, EC 5.3.1.13). Catalysed by arabinose-5-phosphate isomerase: RKE57_04790.
(2) D-Arabinose 5-phosphate => 3-Deoxy-D-manno-octulosonate 8-phosphate. 3-Deoxy-D-manno-octulosonate 8-phosphate + Orthophosphate <=> Phosphoenolpyruvate + D-Arabinose 5-phosphate + H2O (R03254, EC 2.5.1.55). Catalysed by 2-dehydro-3-deoxyphosphooctonate aldolase (KDO 8-P synthase): kdsA (RKE57_07775).
(3) 3-Deoxy-D-manno-octulosonate 8-phosphate => 3-Deoxy-D-manno-octulosonate. 3-Deoxy-D-manno-octulosonate 8-phosphate + H2O <=> 3-Deoxy-D-manno-octulosonate + Orthophosphate (R03350, EC 3.1.3.45). Catalysed by 3-deoxy-D-manno-octulosonate 8-phosphate phosphatase (KDO 8-P phosphatase): RKE57_04785.
(4) 3-Deoxy-D-manno-octulosonate => CMP-3-deoxy-D-manno-octulosonate. CTP + 3-Deoxy-D-manno-octulosonate <=> Diphosphate + CMP-3-deoxy-D-manno-octulosonate (R03351, EC 2.7.7.38). Catalysed by 3-deoxy-manno-octulosonate cytidylyltransferase (CMP-KDO synthetase): kdsB (RKE57_07470).

dTDP-L-Rha biosynthesis, Glc-1P => dTDP-L-Rha (module M00793, complete in this genome)
(1) D-Glucose 1-phosphate => dTDP-glucose. dTTP + D-Glucose 1-phosphate <=> Diphosphate + dTDP-glucose (R02328, EC 2.7.7.24). Catalysed by glucose-1-phosphate thymidylyltransferase: rfbA (RKE57_02400).
(2) dTDP-glucose => dTDP-4-oxo-6-deoxy-D-glucose. dTDP-glucose <=> dTDP-4-oxo-6-deoxy-D-glucose + H2O (R06513, EC 4.2.1.46). Catalysed by dTDP-glucose 4,6-dehydratase: rfbB (RKE57_02395).
(3) dTDP-4-oxo-6-deoxy-D-glucose <=> dTDP-4-dehydro-beta-L-rhamnose (R06514, EC 5.1.3.13). Catalysed by dTDP-4-dehydrorhamnose 3,5-epimerase: rfbC (RKE57_02405).
(4) dTDP-4-dehydro-beta-L-rhamnose => dTDP-L-rhamnose. dTDP-L-rhamnose + NADP+ <=> dTDP-4-dehydro-beta-L-rhamnose + NADPH + H+ (R02777, EC 1.1.1.133). Catalysed by dTDP-4-dehydrorhamnose reductase: rfbD (RKE57_02410).

UDP-MurNAc biosynthesis, anhMurNAc => UDP-MurNAc (module M00996, complete in this genome)
(1) 1,6-Anhydro-N-acetyl-beta-muramate => N-Acetylmuramic acid 6-phosphate. ATP + 1,6-Anhydro-N-acetyl-beta-muramate + H2O <=> ADP + N-Acetylmuramic acid 6-phosphate (R12755, EC 2.7.1.170). Catalysed by anhydro-N-acetylmuramic acid kinase: RKE57_01335.
(2) N-Acetylmuramic acid 6-phosphate => N-Acetylmuramate. N-Acetylmuramic acid 6-phosphate + H2O <=> N-Acetylmuramate + Orthophosphate (R11785, EC 3.1.3.105). Catalysed by N-acetyl-D-muramate 6-phosphate phosphatase: RKE57_14325.
(3) N-Acetylmuramate => N-Acetylmuramic acid alpha-1-phosphate. N-Acetylmuramate + ATP <=> N-Acetylmuramic acid alpha-1-phosphate + ADP (R11024, EC 2.7.1.221). Catalysed by N-acetylmuramate 1-kinase: RKE57_04865.
(4) N-Acetylmuramic acid alpha-1-phosphate => UDP-N-acetylmuramate. N-Acetylmuramic acid alpha-1-phosphate + UTP <=> UDP-N-acetylmuramate + Diphosphate (R11025, EC 2.7.7.99). Catalysed by N-acetyl-alpha-D-muramate 1-phosphate uridylyltransferase: RKE57_04860.

UDP-Glc biosynthesis, Glc => UDP-Glc (module M00549, complete in this genome)
(1) alpha-D-Glucose => alpha-D-Glucose 6-phosphate. ATP + alpha-D-Glucose <=> ADP + alpha-D-Glucose 6-phosphate (R01786, EC 2.7.1.2). Catalysed by glucokinase: glk (RKE57_08215), RKE57_09395, RKE57_17865.
(2) alpha-D-Glucose 6-phosphate => D-Glucose 1-phosphate. D-Glucose 1-phosphate <=> alpha-D-Glucose 6-phosphate (R00959, EC 5.4.2.2). Catalysed by phosphomannomutase / phosphoglucomutase: RKE57_01275, RKE57_02420.
(3) D-Glucose 1-phosphate => UDP-glucose. UTP + D-Glucose 1-phosphate <=> Diphosphate + UDP-glucose (R00289, EC 2.7.7.9). Catalysed by UTP--glucose-1-phosphate uridylyltransferase: galU (RKE57_08825).

GDP-Man biosynthesis, Fru-6P => GDP-Man (module M01000, complete in this genome)
(1) D-Fructose 6-phosphate <=> D-Mannose 6-phosphate. D-Mannose 6-phosphate <=> D-Fructose 6-phosphate (R00772, EC 5.3.1.8). Catalysed by mannose-1-phosphate guanylyltransferase / mannose-6-phosphate isomerase: RKE57_02415.
(2) D-Mannose 6-phosphate <=> D-Mannose 1-phosphate (R01818, EC 5.4.2.8). Catalysed by phosphomannomutase / phosphoglucomutase: RKE57_01275, RKE57_02420.
(3) D-Mannose 1-phosphate => GDP-mannose. GTP + D-Mannose 1-phosphate <=> Diphosphate + GDP-mannose (R00885, EC 2.7.7.13). Catalysed by mannose-1-phosphate guanylyltransferase / mannose-6-phosphate isomerase: RKE57_02415.

UDP-GlcA/GalA biosynthesis, UDP-Glc => UDP-GlcA => UDP-GalA (module M00999, complete in this genome)
(1) UDP-glucose => UDP-glucuronate. UDP-glucose + H2O + 2 NAD+ <=> UDP-glucuronate + 2 NADH + 2 H+ (R00286, EC 1.1.1.22). Catalysed by UDPglucose 6-dehydrogenase: RKE57_13700, RKE57_19765.
(2) UDP-glucuronate <=> UDP-D-galacturonate (R01385, EC 5.1.3.6). Catalysed by UDP-glucuronate 4-epimerase: RKE57_20675.

UDP-GalNAcA biosynthesis, UDP-GlcNAc => UDP-GalNAcA (module M01036, partly present)
(1) UDP-N-acetyl-alpha-D-glucosamine => UDP-N-acetyl-2-amino-2-deoxy-D-glucuronate. UDP-N-acetyl-alpha-D-glucosamine + 2 NAD+ + H2O <=> UDP-N-acetyl-2-amino-2-deoxy-D-glucuronate + 2 NADH + 2 H+ (R00421, EC 1.1.1.136). Catalysed by UDP-N-acetyl-D-glucosamine/UDP-N-acetyl-D-galactosamine dehydrogenase: RKE57_07685.
(2) UDP-N-acetyl-2-amino-2-deoxy-D-glucuronate <=> UDP-N-acetyl-D-galactosaminuronic acid. Reaction R08706. No gene is listed for this step.
(3) From the substrate of step 1: UDP-N-acetyl-alpha-D-glucosamine <=> UDP-N-acetyl-D-galactosamine. Reaction R00418. No gene is listed for this step.
(4) UDP-N-acetyl-D-galactosamine => UDP-N-acetyl-D-galactosaminuronic acid. UDP-N-acetyl-D-galactosamine + 2 NAD+ + H2O <=> UDP-N-acetyl-D-galactosaminuronic acid + 2 NADH + 2 H+ (R06894, EC 1.1.1.-). Catalysed by UDP-N-acetyl-D-glucosamine/UDP-N-acetyl-D-galactosamine dehydrogenase: RKE57_07685.

Further reactions
  dTDP-4-oxo-6-deoxy-D-glucose => dTDP-4-amino-4,6-dideoxy-D-galactose. dTDP-4-amino-4,6-dideoxy-D-galactose + 2-Oxoglutarate <=> dTDP-4-oxo-6-deoxy-D-glucose + L-Glutamate (R04438, EC 2.6.1.59). Catalysed by dTDP-4-amino-4,6-dideoxygalactose transaminase: rffA (RKE57_02365).
  UDP-N-acetyl-alpha-D-glucosamine <=> UDP-N-acetyl-D-mannosamine (R00420, EC 5.1.3.14). Catalysed by UDP-N-acetylglucosamine 2-epimerase (non-hydrolysing): wecB (RKE57_02660).
  UDP-glucose <=> UDP-alpha-D-galactose (R00291, EC 5.1.3.2). Catalysed by UDP-glucose 4-epimerase: galE (RKE57_02355), RKE57_18435, galE (RKE57_19795).
  alpha-D-Glucose 6-phosphate <=> D-Fructose 6-phosphate (R13199, EC 5.3.1.9). Catalysed by glucose-6-phosphate isomerase: pgi (RKE57_08160).
  N-Acetyl-D-glucosamine => N-Acetyl-alpha-D-glucosamine 1-phosphate. N-Acetyl-D-glucosamine + ATP <=> N-Acetyl-alpha-D-glucosamine 1-phosphate + ADP (R08968, EC 2.7.1.162, 2.7.1.-). Catalysed by N-acetylmuramate 1-kinase: RKE57_04865.
  D-Fructose => D-Fructose 6-phosphate. ATP + D-Fructose <=> ADP + D-Fructose 6-phosphate (R00760, EC 2.7.1.4). Catalysed by fructokinase: RKE57_09455.

Modules complete in this genome
  CMP-KDO biosynthesis, ribulose-5P => CMP-KDO (M00063)
  UDP-Glc biosynthesis, Glc => UDP-Glc (M00549)
  dTDP-L-Rha biosynthesis, Glc-1P => dTDP-L-Rha (M00793)
  UDP-GlcNAc biosynthesis, prokaryotes, Fru-6P => UDP-GlcNAc (M00909)
  UDP-MurNAc biosynthesis, Fru-6P => UDP-MurNAc (M00995)
  UDP-GlcA/GalA biosynthesis, UDP-Glc => UDP-GlcA => UDP-GalA (M00999)
  UDP-MurNAc biosynthesis, anhMurNAc => UDP-MurNAc (M00996)
  GDP-Man biosynthesis, Fru-6P => GDP-Man (M01000)
